One subsystem of Faecimonas_intestinavium_corn_gapFilled_adapted (ParkinsonLab/Chicken_microbiome), a genome-scale metabolic model of an organism or community that the file does not name: 11 reactions and 2 genes.

- Phosphate + Adenosine ⇌ Ribose 1-phosphate + Adenine in the cytosol. Adenosine:phosphate alpha-D-ribosyltransferase (EC 2.4.2.1), encoded by k141_458_594_1304.
- Phosphate + Deoxyadenosine ⇌ Adenine + deoxyribose-1-phosphate in the cytosol. Deoxyadenosine:orthophosphate ribosyltransferase (EC 2.4.2.1), encoded by k141_458_594_1304.
- Phosphate + Deoxyguanosine ⇌ deoxyribose-1-phosphate + Guanine in the cytosol. Deoxyguanosine:orthophosphate ribosyltransferase (EC 2.4.2.2, 2.4.2.4), encoded by k141_458_594_1304 or k141_485_44430_43258.
- Phosphate + Guanosine ⇌ Ribose 1-phosphate + Guanine in the cytosol. guanosine:phosphate alpha-D-ribosyltransferase (EC 2.4.2.1), encoded by k141_458_594_1304.
- Phosphate + Inosine ⇌ Ribose 1-phosphate + HYXN in the cytosol. inosine:phosphate alpha-D-ribosyltransferase (EC 2.4.2.1), encoded by k141_458_594_1304.
- Phosphate + Deoxyinosine ⇌ deoxyribose-1-phosphate + HYXN in the cytosol. Deoxyinosine:orthophosphate ribosyltransferase (EC 2.4.2.2, 2.4.2.4), encoded by k141_458_594_1304 or k141_485_44430_43258.
- Phosphate + Deoxyuridine ⇌ Uracil + deoxyribose-1-phosphate in the cytosol. deoxyuridine:orthophosphate 2-deoxy-D-ribosyltransferase (EC 2.4.2.2, 2.4.2.4), encoded by k141_458_594_1304 or k141_485_44430_43258.
- Phosphate + Nebularine ⇌ Ribose 1-phosphate + Purine in the cytosol. purine-nucleoside:phosphate ribosyltransferase (EC 2.4.2.1), encoded by k141_458_594_1304.
- Phosphate + N-Ribosylnicotinamide → H+ + Ribose 1-phosphate + Nicotinamide in the cytosol. N-Ribosylnicotinamide:orthophosphate ribosyltransferase (EC 2.4.2.1), encoded by k141_458_594_1304.
- Phosphate + Nicotinate D-ribonucleoside → H+ + Ribose 1-phosphate + Niacin in the cytosol. Nicotinate D-ribonucleoside:orthophosphate ribosyltransferase (EC 2.4.2.1), encoded by k141_458_594_1304.
- Phosphate + Xanthosine → Ribose 1-phosphate + XAN in the cytosol. Xanthosine:orthophosphate ribosyltransferase (EC 2.4.2.1), encoded by k141_458_594_1304.

Genes: k141_458_594_1304, k141_485_44430_43258

Subsystem: purine deoxyribonucleosides degradation I